Transport, Inner Membrane in [Mannheimia] succiniciproducens MBEL55E
Subsystem of KBase model GCF_000007745.1, a genome-scale metabolic model of [Mannheimia] succiniciproducens MBEL55E. It holds 36 reactions and 59 genes.
The model file names no subsystems; reactions are grouped by the subsystem or pathway that their identifiers have in BiGG, VMH, KEGG or MetaCyc, so a group may be only a fragment of its pathway.

reaction | equation | compartment | EC | gene rule | PMID
D-galactose transport via ABC system | H2O [cytosol] + ATP [cytosol] + Galactose [extracellular space] => ADP [cytosol] + Phosphate [cytosol] + H+ [cytosol] + Galactose [cytosol] | several | - | MS_RS02970 and MS_RS02975 and MS_RS02965 and MS_RS02980 | -
Cob(1)alamin transport via ABC system | H2O [cytosol] + ATP [cytosol] + Cbl [extracellular space] => ADP [cytosol] + Phosphate [cytosol] + H+ [cytosol] + Cbl [cytosol] | several | 3.6.3.33 | MS_RS05520 and MS_RS04675 and MS_RS04680 | -
D-glucosamine transport via PEP:Pyr PTS | Phosphoenolpyruvate [cytosol] + GLUM [extracellular space] <=> Pyruvate [cytosol] + D-Glucosamine phosphate [cytosol] | several | - | MS_RS06860 | -
D-fructose transport via PEP:Pyr PTS | Phosphoenolpyruvate [cytosol] + D-Fructose [extracellular space] <=> Pyruvate [cytosol] + D-fructose-1-phosphate [cytosol] | several | - | MS_RS09895 and MS_RS06860 and MS_RS09905 | -
mannitol transport via PEP:Pyr PTS | Phosphoenolpyruvate [cytosol] + D-Mannitol [extracellular space] <=> Pyruvate [cytosol] + D-mannitol-1-phosphate [cytosol] | several | - | MS_RS06860 and MS_RS01865 | -
maltose transport via PEP:Pyr PTS | Phosphoenolpyruvate [cytosol] + Maltose [extracellular space] <=> Pyruvate [cytosol] + maltose-6-phosphate [cytosol] | several | - | MS_RS09440 or MS_RS06860 | -
sucrose transport via PEP:Pyr PTS | Phosphoenolpyruvate [cytosol] + Sucrose [extracellular space] <=> Pyruvate [cytosol] + 6-Phosphosucrose [cytosol] | several | - | MS_RS03630 and MS_RS06860 | -
Galactitol transport via PEP:Pyr PTS | Phosphoenolpyruvate [cytosol] + Dulcose [extracellular space] <=> Pyruvate [cytosol] + Galactitol 1-phosphate [cytosol] | several | - | MS_RS06860 | -
N-Acetyl-D-glucosamine transport via PEP:Pyr PTS | Phosphoenolpyruvate [cytosol] + N-Acetyl-D-glucosamine [extracellular space] <=> Pyruvate [cytosol] + N-Acetyl-D-glucosamine 6-phosphate [cytosol] | several | - | MS_RS06860 and MS_RS06430 | -
arbutin transport via PEP:Pyr PTS | Phosphoenolpyruvate [cytosol] + Ursin [extracellular space] <=> Pyruvate [cytosol] + Arbutin-6P [cytosol] | several | - | MS_RS06860 | -
D-sorbitol transport via PEP:Pyr PTS | Phosphoenolpyruvate [cytosol] + Sorbitol [extracellular space] <=> Pyruvate [cytosol] + Sorbitol 6-phosphate [cytosol] | several | - | MS_RS06860 | -
D-mannose transport via PEP:Pyr PTS | Phosphoenolpyruvate [cytosol] + D-Mannose [extracellular space] <=> Pyruvate [cytosol] + D-mannose-6-phosphate [cytosol] | several | - | (MS_RS10815 and MS_RS02860) or (MS_RS02870 and MS_RS10825 and MS_RS10820 and MS_RS02865 and MS_RS06860) | -
D-glucose transport via PEP:Pyr PTS | D-Glucose [extracellular space] + Phosphoenolpyruvate [cytosol] <=> Pyruvate [cytosol] + D-glucose-6-phosphate [cytosol] | several | - | MS_RS06855 or (MS_RS06860 and MS_RS06855) | -
trehalose transport via PEP:Pyr PTS | Phosphoenolpyruvate [cytosol] + TRHL [extracellular space] <=> Pyruvate [cytosol] + Trehalose 6-phosphate [cytosol] | several | - | MS_RS06860 and MS_RS05660 | -
Na+/glutamate symport | L-Glutamate [extracellular space] + Na+ [extracellular space] <=> L-Glutamate [cytosol] + Na+ [cytosol] | several | - | MS_RS00140 | -
arginine/ornithine antiporter | L-Arginine [extracellular space] + Ornithine [cytosol] <=> L-Arginine [cytosol] + Ornithine [extracellular space] | several | - | MS_RS02580 | -
nonpolar-amino-acid-transporting ATPase | H2O [cytosol] + ATP [cytosol] + L-Methionine [extracellular space] => ADP [cytosol] + Phosphate [cytosol] + L-Methionine [cytosol] + H+ [cytosol] | several | 3.6.3.22 | MS_RS01985 and MS_RS01980 | -
2-dehydro-3-deoxy-D-gluconate transport via proton symport, reversible | H+ [extracellular space] + 2-keto-3-deoxygluconate [extracellular space] <=> H+ [cytosol] + 2-keto-3-deoxygluconate [cytosol] | several | - | MS_RS01750 | -
spermidine transport via ABC system | H2O [cytosol] + ATP [cytosol] + Spermidine [extracellular space] => ADP [cytosol] + Phosphate [cytosol] + H+ [cytosol] + Spermidine [cytosol] | several | 3.6.3.31 | MS_RS10415 and MS_RS03760 and MS_RS03750 and MS_RS03765 and MS_RS03755 | -
Pantothenate sodium symporter | PAN [extracellular space] + Na+ [extracellular space] <=> PAN [cytosol] + Na+ [cytosol] | several | - | MS_RS08195 | -
D-xylose transport in via proton symport | H+ [extracellular space] + Xylose [extracellular space] <=> H+ [cytosol] + Xylose [cytosol] | several | - | MS_RS06435 or MS_RS10800 | -
D-methionine transport via ABC system | H2O [cytosol] + ATP [cytosol] + D-Methionine [extracellular space] => ADP [cytosol] + Phosphate [cytosol] + H+ [cytosol] + D-Methionine [cytosol] | several | 7.4.2.j | MS_RS01985 and MS_RS01980 | -
putrescine transport via ABC system | H2O [cytosol] + ATP [cytosol] + Putrescine [extracellular space] => ADP [cytosol] + Phosphate [cytosol] + H+ [cytosol] + Putrescine [cytosol] | several | 3.6.3.31 | MS_RS10415 and MS_RS03760 and MS_RS03750 and MS_RS03765 and MS_RS03755 | -
3-phenylpropionate transport via proton symport, reversible | H+ [extracellular space] + Phenylpropanoate [extracellular space] <=> H+ [cytosol] + Phenylpropanoate [cytosol] | several | - | MS_RS08250 | -
L-arabinose transport via ABC system | H2O [cytosol] + ATP [cytosol] + L-Arabinose [extracellular space] => ADP [cytosol] + Phosphate [cytosol] + H+ [cytosol] + L-Arabinose [cytosol] | several | - | MS_RS00290 or MS_RS00285 or MS_RS00280 | -
ATP phosphohydrolase (disaccharide-importing) | H2O [cytosol] + ATP [cytosol] + Amylotriose [extracellular space] => ADP [cytosol] + Phosphate [cytosol] + H+ [cytosol] + Amylotriose [cytosol] | several | 3.6.3.18 | MS_RS09440 or (MS_RS09450 and MS_RS09460 and MS_RS09455 and MS_RS09445) | -
Maltose-ABC transport | H2O [cytosol] + ATP [cytosol] + Maltose [extracellular space] => ADP [cytosol] + Phosphate [cytosol] + H+ [cytosol] + Maltose [cytosol] | several | 3.6.3.18, 3.6.3.19, 3.A.1.1.- | MS_RS09440 or MS_RS09445 or (MS_RS09450 and MS_RS09460 and MS_RS09455) | -
Glycine betaine transport via ABC system | H2O [cytosol] + ATP [cytosol] + BET [extracellular space] => ADP [cytosol] + Phosphate [cytosol] + H+ [cytosol] + BET [cytosol] | several | 3.A.1.12.- | MS_RS02565 or MS_RS02575 | -
formate transport in via proton symport | Formate [extracellular space] + H+ [extracellular space] <=> Formate [cytosol] + H+ [cytosol] | several | - | MS_RS01815 | -
nonpolar-amino-acid-transporting ATPase | H2O [cytosol] + ATP [cytosol] + L-Proline [extracellular space] => ADP [cytosol] + Phosphate [cytosol] + H+ [cytosol] + L-Proline [cytosol] | several | 3.6.3.22 | MS_RS02565 or MS_RS02575 | -
ATP phosphohydrolase (polar-amino-acid-importing) | H2O [cytosol] + ATP [cytosol] + L-Arginine [extracellular space] => ADP [cytosol] + Phosphate [cytosol] + L-Arginine [cytosol] + H+ [cytosol] | several | 3.6.3.21, 3.A.1.3.- | MS_RS01010 or MS_RS01000 or MS_RS01015 | -
monosaccharide-transporting ATPase | H2O [cytosol] + ATP [cytosol] + D-Ribose [extracellular space] => ADP [cytosol] + Phosphate [cytosol] + H+ [cytosol] + D-Ribose [cytosol] | several | 3.6.3.17 | MS_RS07360 and MS_RS07365 and MS_RS07370 and MS_RS00925 and MS_RS00930 and MS_RS00920 | -
maltohexaose transport via ABC system | H2O [cytosol] + ATP [cytosol] + Maltohexaose [extracellular space] => ADP [cytosol] + Phosphate [cytosol] + H+ [cytosol] + Maltohexaose [cytosol] | several | - | MS_RS09440 or MS_RS09455 or MS_RS09460 or MS_RS09445 or MS_RS09450 | -
L-rhamnose transport via proton symport | H+ [extracellular space] + L-Rhamnose [extracellular space] <=> H+ [cytosol] + L-Rhamnose [cytosol] | several | - | MS_RS10570 | -
thiamine transport via ABC system | H2O [cytosol] + ATP [cytosol] + Thiamin [extracellular space] => ADP [cytosol] + Phosphate [cytosol] + H+ [cytosol] + Thiamin [cytosol] | several | 7.6.2.p | MS_RS06945 and MS_RS06950 and MS_RS06940 | -
manganese transport in via proton symport | Mn2+ [extracellular space] + H+ [extracellular space] => Mn2+ [cytosol] + H+ [cytosol] | several | 2.A.55.-.- | - | -

Genes: MS_RS02970, MS_RS02975, MS_RS02965, MS_RS02980, MS_RS05520, MS_RS04675, MS_RS04680, MS_RS06860, MS_RS09895, MS_RS09905, MS_RS00140, MS_RS01865, MS_RS02580, MS_RS09440, MS_RS01985, MS_RS01980, MS_RS03630, MS_RS01750, MS_RS10415, MS_RS03760, MS_RS03750, MS_RS03765, MS_RS03755, MS_RS08195, MS_RS06435, MS_RS10800, MS_RS06430, MS_RS08250, MS_RS00290, MS_RS00285, MS_RS00280, MS_RS09450, MS_RS09460, MS_RS09455, MS_RS09445, MS_RS10815, MS_RS02860, MS_RS02870, MS_RS10825, MS_RS10820, MS_RS02865, MS_RS02565, MS_RS02575, MS_RS01815, MS_RS06855, MS_RS01010, MS_RS01000, MS_RS01015, MS_RS05660, MS_RS07360, MS_RS07365, MS_RS07370, MS_RS00925, MS_RS00930, MS_RS00920, MS_RS10570, MS_RS06945, MS_RS06950, MS_RS06940